Tyrosine metabolism in Escherichia coli MS 196 1
Subsystem of AGORA2 Escherichia coli MS 196 1, a genome-scale metabolic model of Escherichia coli MS 196 1, version 2.01. It holds 11 reactions and 19 genes.

- 3,4-Dihydroxymandelaldehyde + H+ + NADH <=> 3,4-Dihydroxyphenylethyleneglycol + NAD+ in the cytosol. 3, 4-Dihydroxyphenylethyleneglycol:NAD+ Oxidoreductase (EC 1.1.1.1), encoded by WP_000741518.1 or HMPREF9551_RS06720 or WP_000737348.1 or HMPREF9551_RS10540 or HMPREF9551_RS06835 or HMPREF9551_RS22900 or HMPREF9551_RS21905.
- 2,5-dihydroxybenzoate + O2 <=> H+ + Maleylpyruvate in the cytosol. Gentisate:oxygen 1,2-oxidoreductase (decyclizing), encoded by WP_000131689.1 or HMPREF9551_RS13040.
- Maleylpyruvate <=> 3-Fumarylpyruvate in the cytosol. 3-Maleylpyruvate cis-trans-isomerase, encoded by WP_000861334.1.
- L-Arogenate + NAD+ <=> CO2 + NADH + L-tyrosine in the cytosol. Arogenate dehydrogenase (NAD+) (EC 1.3.1.43), encoded by 749548.3.3080_10_23.peg.
- S-Adenosyl-L-methionine + NADPH + L-tyrosine <=> 5-Deoxyadenosine + H+ + Iminoglycine + L-methionine + NADP+ + p-Cresol in the cytosol. 2-iminoacetate synthase, encoded by 749548.3.1706.peg.
- 2-Oxoglutarate + L-tyrosine <=> 3-(4-hydroxyphenyl)pyruvate + L-glutamate in the cytosol. Tyrosine Transaminase (EC 2.6.1.1, 2.6.1.5, 2.6.1.57, 2.6.1.9), encoded by 749548.3.1433_21.peg or 749548.3.257_20.peg or 749548.3.363_16.peg.
- 3-(4-hydroxyphenyl)pyruvate + O2 => CO2 + homogentisate in the cytosol. 4-Hydroxyphenylpyruvate:Oxygen Oxidoreductase (EC 1.13.11.27), encoded by HMPREF9551_RS07125 or HMPREF9551_RS07125.
- NAD+ + Prephenate => 3-(4-hydroxyphenyl)pyruvate + CO2 + NADH in the cytosol. prephenate dehydrogenase (EC 1.3.1.12), encoded by 749548.3.3080_10_23.peg.
- NADP+ + Prephenate => 3-(4-hydroxyphenyl)pyruvate + CO2 + NADPH in the cytosol. PrephenateNADP+ oxidoreductase(decarboxylating) (EC 1.3.1.13), encoded by HMPREF9551_RS10155.
- ATP + H+ + Protein tyrosine <=> Protein Tyrosine Phosphate + ADP in the cytosol. ATP:[protein]-L-tyrosine O-phosphotransferase (receptor-type), encoded by WP_000197460.1.
- H2O + O2 + Tyramine => (4-hydroxyphenyl)acetaldehyde + Hydrogen peroxide + Ammonium in the cytosol. Tyramine:Oxygen Oxidoreductase (Deaminating) (Flavin-Containing) (Cytosol) (EC 1.4.3.21, 1.4.3.4, 1.4.9.2, 1.4.99.4), encoded by HMPREF9551_RS21700.

Genes: 749548.3.1706.peg, WP_000741518.1, HMPREF9551_RS06720, WP_000737348.1, HMPREF9551_RS10540, HMPREF9551_RS06835, HMPREF9551_RS22900, HMPREF9551_RS21905, HMPREF9551_RS07125, WP_000131689.1, HMPREF9551_RS13040, 749548.3.3080_10_23.peg, WP_000861334.1, HMPREF9551_RS10155, WP_000197460.1, HMPREF9551_RS21700, 749548.3.1433_21.peg, 749548.3.257_20.peg, 749548.3.363_16.peg